Rm1021_BL225C (diCenzo-GC/S_meliloti_pSymA_swapping): Vitamin B6 metabolism
Organism: an organism or community that the file does not name
12 reactions and 10 genes.
The model file names no subsystems; reactions are grouped by the subsystem or pathway that their identifiers have in BiGG, VMH, KEGG or MetaCyc, so a group may be only a fragment of its pathway.

1. ATP:pyridoxal 5'-phosphotransferase (rxn00124_c0), EC 2.7.1.35
   ATP + Pyridoxal ⇌ Pyridoxal phosphate + ADP  (cytoplasm)
   Genes: smc04084 or (smc04084)

2. D-erythrose 4-phosphate:NAD+ oxidoreductase (rxn01331_c0), EC 1.2.1.72
   NAD + H2O + D-Erythrose4-phosphate → NADH + 2 H+ + 4-Phosphoerythronate  (cytoplasm)
   Genes: smc03979 or (smc03979)

3. ATP:pyridoxal 5'-phosphotransferase (rxn01396_c0), EC 2.7.1.-, 2.7.1.35
   ATP + Pyridoxol ⇌ ADP + Pyridoxine phosphate  (cytoplasm)
   Genes: smc04084 or (smc04084)

4. Pyridoxine 5-phosphate:oxygen oxidoreductase (deaminating) (rxn00209_c0), EC 1.4.3.5
   O2 + Pyridoxine phosphate → Pyridoxal phosphate + H2O2  (cytoplasm)
   Genes: smc00069 or (smc00069)

5. ATP:pyridoxal 5'-phosphotransferase (rxn01807_c0), EC 2.7.1.35
   ATP + PM ⇌ ADP + Pyridoxamine phosphate  (cytoplasm)
   Genes: smc04084 or (smc04084)

6. Pyridoxamine-5'-phosphate:oxygen oxidoreductase (deaminating) (rxn00208_c0), EC 1.4.3.5
   H2O + O2 + Pyridoxamine phosphate → Pyridoxal phosphate + H2O2 + NH3  (cytoplasm)
   Genes: smc00069 or (smc00069)

7. O-Phospho-4-hydroxy-L-threonine:2-oxoglutarate aminotransferase (rxn03445_c0), EC 2.6.1.52
   2-Oxoglutarate + 4-(Phosphonooxy)-threonine ⇌ L-Glutamate + 2-Oxo-3-hydroxy-4-phosphobutanoate  (cytoplasm)
   Genes: smc00640 or (smc00640)

8. O-Phospho-4-hydroxy-L-threonine phospho-lyase (adding water) (rxn03446_c0), EC 4.2.3.1
   H2O + 4-(Phosphonooxy)-threonine → H+ + Phosphate + 4-Hydroxy-L-threonine  (cytoplasm)
   Genes: (Annotated_BL225C.CDS.11961 or smc00077) or ((smc00077))

9. NAD-dependent threonine 4-phosphate dehydrogenase (rxn03951_c0), EC 1.1.1.262
   NAD + 4-(Phosphonooxy)-threonine ⇌ NADH + H+ + 2-Amino-3-oxo-4-phosphonooxybutyrate  (cytoplasm)
   Genes: (Annotated_BL225C.CDS.13471 or Annotated_BL225C.CDS.13228 or smc00580) or ((smc00580))

10. rxn05116 (rxn05116_c0)
   H+ + 2-Amino-3-oxo-4-phosphonooxybutyrate → CO2 + 3-Amino-2-oxopropyl phosphate  (cytoplasm)
   Genes: none (spontaneous)

11. pyridoxine 5'-phosphate synthase (rxn04070_c0), EC 2.6.99.2
   1-deoxy-D-xylulose5-phosphate + 3-Amino-2-oxopropyl phosphate → 2 H2O + 2 H+ + Phosphate + Pyridoxine phosphate  (cytoplasm)
   Genes: smc01407 or (smc01407)

12. rxn05144 (rxn05144_c0)
   L-Glutamine + Glyceraldehyde3-phosphate + D-Ribulose5-phosphate → Pyridoxal phosphate + 3 H2O + 2 H+ + Phosphate + L-Glutamate  (cytoplasm)
   Genes: smc01407 or smc01407